150 (SBRG/bigg_models): Threonine and Lysine Metabolism
Organism: an organism or community that the file does not name
19 reactions and 19 genes.

- L-Aspartate + ATP <-> 4-Phospho-L-aspartate + ADP in the cytosol. Aspartate kinase (EC 2.7.2.4), encoded by ECUMN_0002 or ECUMN_4470 or ECUMN_4557.
- Phosphate + NADP+ + L-Aspartate 4-semialdehyde <-> H+ + NADPH + 4-Phospho-L-aspartate in the cytosol. Aspartate-semialdehyde dehydrogenase (EC 1.2.1.11), encoded by ECUMN_3897.
- L-Allo-threonine + NADP+ <-> L-2-Amino-3-oxobutanoate + H+ + NADPH in the cytosol. L-allo-threonine dehydrogenase (EC 1.1.1.381), encoded by ECUMN_1806.
- L-2-Amino-3-oxobutanoate + H+ -> Aminoacetone + CO2 in the cytosol. L-2-amino-3-oxobutanoate decarboxylation (spontaneous) (EC 1.1.1.381), spontaneous (no gene).
- Aminoacetone + H+ + NADH <-> 1-Aminopropan-2-ol + NAD+ in the cytosol. Aminopropanol dehydrogenase reversible (EC 1.1.1.75, 2.3.1.37), encoded by ECUMN_4477.
- L-Homoserine + NADP+ <-> L-Aspartate 4-semialdehyde + H+ + NADPH in the cytosol. Homoserine dehydrogenase (NADPH) (EC 1.1.1.3), encoded by ECUMN_4470 or ECUMN_0002.
- L-Aspartate 4-semialdehyde + Pyruvate -> H+ + 2,3-Dihydrodipicolinate + 2 H2O in the cytosol. Dihydrodipicolinate synthase, encoded by ECUMN_2791.
- NADPH + H+ + 2,3-Dihydrodipicolinate -> 2,3,4,5-Tetrahydrodipicolinate + NADP+ in the cytosol. Dihydrodipicolinate reductase (NADPH) (EC 1.3.1.26), encoded by ECUMN_0032.
- H2O + Succinyl-CoA + 2,3,4,5-Tetrahydrodipicolinate -> CoA + N-Succinyl-2-L-amino-6-oxoheptanedioate in the cytosol. Tetrahydrodipicolinate succinylase (EC 2.3.1.117), encoded by ECUMN_0162.
- 2-Oxoglutarate + N-Succinyl-LL-2,6-diaminoheptanedioate <-> N-Succinyl-2-L-amino-6-oxoheptanedioate + L-Glutamate in the cytosol. Succinyldiaminopimelate transaminase (EC 2.6.1.17), encoded by ECUMN_3822.
- ATP + L-Homoserine -> O-Phospho-L-homoserine + H+ + ADP in the cytosol. Homoserine kinase (EC 2.7.1.39), encoded by ECUMN_0003.
- H2O + O-Phospho-L-homoserine -> Phosphate + L-Threonine in the cytosol. Threonine synthase (EC 4.2.3.1), encoded by ECUMN_0004.
- L-Threonine -> Acetaldehyde + Glycine in the cytosol. THRAi, encoded by ECUMN_2871 or ECUMN_1065.
- L-Threonine O-3-phosphate + H2O -> Phosphate + L-Threonine in the periplasm. Phospho-L-threonine phosphatase (periplasmic) (EC 3.1.3), encoded by ECUMN_4591.
- H2O + N-Succinyl-LL-2,6-diaminoheptanedioate -> Succinate + LL-2,6-Diaminoheptanedioate in the cytosol. Succinyl-diaminopimelate desuccinylase (EC 3.5.1.18), encoded by ECUMN_2784.
- LL-2,6-Diaminoheptanedioate <-> meso-2,6-Diaminoheptanedioate in the cytosol. Diaminopimelate epimerase (EC 5.1.1.7), encoded by ECUMN_4334.
- meso-2,6-Diaminoheptanedioate + H+ -> CO2 + L-Lysine in the cytosol. Diaminopimelate decarboxylase (EC 4.1.1.20), encoded by ECUMN_3166.
- L-Lysine + H+ -> CO2 + 1,5-Diaminopentane in the cytosol. Lysine decarboxylase (EC 4.1.1.18), encoded by ECUMN_0183.
- L-Allo-threonine -> Acetaldehyde + Glycine in the cytosol. THRA2i, encoded by ECUMN_2871 or ECUMN_1065.